Cardiolipin Biosynthesis CL(8:0/12:0/a-21:0/a-21:0) (SMP0668302)

Organism: Rattus norvegicus
Category: Metabolite Pathway / Metabolic
Propagated by homology from SMP0227304

Summary:
Cardiolipin (CL) is an important component of the inner mitochondrial membrane where it constitutes about 20% of the total lipid composition. It is essential for the optimal function of numerous enzymes that are involved in mitochondrial energy metabolism (Wikipedia). Cardiolipin biosynthesis occurs mainly in the mitochondria, but there also exists an alternative synthesis route for CDP-diacylglycerol that takes place in the endoplasmic reticulum. This second route may supplement this pathway. All membrane-localized enzymes are coloured dark green in the image. First, dihydroxyacetone phosphate (or glycerone phosphate) from glycolysis is used by the cytosolic enzyme glycerol-3-phosphate dehydrogenase [NAD(+)] to synthesize sn-glycerol 3-phosphate. Second, the mitochondrial outer membrane enzyme glycerol-3-phosphate acyltransferase esterifies an acyl-group to the sn-1 position of sn-glycerol 3-phosphate to form 1-acyl-sn-glycerol 3-phosphate (lysophosphatidic acid or LPA). Third, the enzyme 1-acyl-sn-glycerol-3-phosphate acyltransferase converts LPA into phosphatidic acid (PA or 1,2-diacyl-sn-glycerol 3-phosphate) by esterifying an acyl-group to the sn-2 position of the glycerol backbone. PA is then transferred to the inner mitochondrial membrane to continue cardiolipin synthesis. Fourth, magnesium-dependent phosphatidate cytidylyltransferase catalyzes the conversion of PA into CDP-diacylglycerol. Fifth, CDP-diacylglycerol--glycerol-3-phosphate 3-phosphatidyltransferase synthesizes phosphatidylglycerophosphate (PGP). Sixth, phosphatidylglycerophosphatase and protein-tyrosine phosphatase dephosphorylates PGP to form phosphatidylglycerol (PG). Last, cardiolipin synthase catalyzes the synthesis of cardiolipin by transferring a phosphatidyl group from a second CDP-diacylglycerol to PG. It requires a divalent metal cation cofactor.

References:
PMID 15057822, PMID 22673903, PMID 15489334, PMID 15632090